Automatically generated model for Zebrafish-Liver-wt - Zebrafish-Liver-wt (SimonLammmm/ad-pd-retinoid): Tyrosine metabolism
Organism: an organism or community that the file does not name
14 reactions.
The model file names no subsystems; reactions are grouped by the subsystem or pathway that their identifiers have in BiGG, VMH, KEGG or MetaCyc, so a group may be only a fragment of its pathway.

reaction | equation | compartment | EC | gene rule | PMID
L-Tyrosine:oxygen oxidoreductase (deaminating) [mitochondria] | H2O + O2 + L-Tyrosine => Ammonia + Hydrogen peroxide + 2-Hydroxy-3-(4-hydroxyphenyl)propenoate | mitochondrial matrix | 1.4.3.2 | - | -
4-Hydroxyphenylpyruvate:oxygen oxidoreductase (hydroxylating,decarboxylating) [cytosol] | O2 + 2-Hydroxy-3-(4-hydroxyphenyl)propenoate => CO2 + Homogentisate C8H7O4 | cytoplasm | 1.13.11.27 | - | -
Homogentisate:oxygen 1,2-oxidoreductase (decyclizing) [cytosol] | O2 + Homogentisate C8H7O4 => 4-Maleylacetoacetate C8H6O6 | cytoplasm | 1.13.11.5 | - | -
4-Maleylacetoacetate cis-trans-isomerase [cytosol] | 4-Maleylacetoacetate C8H6O6 => 4-Fumarylacetoacetate C8H6O6 | cytoplasm | 5.2.1.2 | - | -
4-fumarylacetoacetate fumarylhydrolase [cytosol] | H2O + 4-Fumarylacetoacetate C8H6O6 => Fumarate + Acetoacetate | cytoplasm | 3.7.1.2 | - | -
4-Hydroxyphenylacetaldehyde:NADP+ oxidoreductase [cytosol] | H2O + Nicotinamide adenine dinucleotide phosphate + 4-Hydroxyphenylacetaldehyde <=> Nicotinamide adenine dinucleotide phosphate - reduced + proton + 4-Hydroxyphenylacetate | cytoplasm | 1.2.1.5 | - | -
3,4-Dihydroxymandelaldehyde:NAD+ oxidoreductase [cytosol] | H2O + Nicotinamide adenine dinucleotide + 3,4-Dihydroxymandelaldehyde => Nicotinamide adenine dinucleotide - reduced + proton + 34dhoxmand c | cytoplasm | 1.2.1.5 | - | -
3,4-Dihydroxymandelaldehyde:NADP+ oxidoreductase [cytosol] | H2O + Nicotinamide adenine dinucleotide phosphate + 3,4-Dihydroxymandelaldehyde <=> Nicotinamide adenine dinucleotide phosphate - reduced + proton + 34dhoxmand c | cytoplasm | 1.2.1.5 | - | -
3-Methoxy-4-hydroxyphenylacetaldehyde:NAD+ oxidoreductase [cytosol] | H2O + Nicotinamide adenine dinucleotide + 3mox4hpac c <=> Nicotinamide adenine dinucleotide - reduced + proton + Homoval c | cytoplasm | 1.2.1.5 | - | -
3-Methoxy-4-hydroxyphenylacetaldehyde:NADP+ oxidoreductase [cytosol] | H2O + Nicotinamide adenine dinucleotide phosphate + 3mox4hpac c => Nicotinamide adenine dinucleotide phosphate - reduced + proton + Homoval c | cytoplasm | 1.2.1.5 | - | -
3-Methoxy-4-hydroxyphenylglycolaldehyde:NAD+ oxidoreductase [cytosol] | H2O + Nicotinamide adenine dinucleotide + 3m4hpga c => Nicotinamide adenine dinucleotide - reduced + proton + 3mox4hoxm c | cytoplasm | 1.2.1.5 | - | -
3-Methoxy-4-hydroxyphenylglycolaldehyde:NADP+ oxidoreductase [cytosol] | H2O + Nicotinamide adenine dinucleotide phosphate + 3m4hpga c <=> Nicotinamide adenine dinucleotide phosphate - reduced + proton + 3mox4hoxm c | cytoplasm | 1.2.1.5 | - | -
formaldehyde dehydrogenase | Nicotinamide adenine dinucleotide + Reduced glutathione + Formaldehyde <=> Nicotinamide adenine dinucleotide - reduced + proton + S-formylglutathionate(1-) | cytoplasm | 1.1.1.284, 1.2.1.1 | - | -
S-Formylglutathione hydralase | H2O + S-formylglutathionate(1-) => Reduced glutathione + Formate + proton | cytoplasm | - | - | -